partial TCA cycle (obligate autotrophs) in Megasphaera elsdenii
Subsystem of Generated by homology with MetaCyc database (JunGeng/Microbiota-D3), a genome-scale metabolic model of Megasphaera elsdenii. It holds 3 reactions and 5 genes.

1. glutamate dehydrogenase 1 (NADP-dependent);glutamate dehydrogenase 2 (NADP-dependent);glutamate dehydrogenase (NADP-dependent);L-glutamate:NADP+ oxidoreductase (deaminating) (GLUTDEHYD-RXN), EC 1.4.1.4
   L-glutamate + NADP+ + H2O ⇌ 2-oxoglutarate + ammonium + NADPH + H+  (system)
   Genes: WP_014015723.1 or WP_054336154.1 or WP_054336528.1

2. fumarase;fumarate hydratase;fumarase C;fumarase A;fumarase B (FUMHYDR-RXN), EC 4.2.1.2
   (S)-malate ⇌ fumarate + H2O  (system)
   Genes: WP_054336741.1

3. citrate synthase (CITSYN-RXN), EC 2.3.3.16, 2.3.3.1
   acetyl-CoA + oxaloacetate + H2O → citrate + CoA + H+  (system)
   Genes: WP_014015458.1